Cardiolipin Biosynthesis CL(8:0/14:0/a-15:0/22:0) (SMP0230321)

Organism: Homo sapiens
Category: Metabolite Pathway / Metabolic

Summary
Cardiolipin (CL) is an important component of the inner mitochondrial membrane where it constitutes about 20% of the total lipid composition. It is essential for the optimal function of numerous enzymes that are involved in mitochondrial energy metabolism (Wikipedia). Cardiolipin biosynthesis occurs mainly in the mitochondria, but there also exists an alternative synthesis route for CDP-diacylglycerol that takes place in the endoplasmic reticulum. This second route may supplement this pathway. All membrane-localized enzymes are coloured dark green in the image. First, dihydroxyacetone phosphate (or glycerone phosphate) from glycolysis is used by the cytosolic enzyme glycerol-3-phosphate dehydrogenase [NAD(+)] to synthesize sn-glycerol 3-phosphate. Second, the mitochondrial outer membrane enzyme glycerol-3-phosphate acyltransferase esterifies an acyl-group to the sn-1 position of sn-glycerol 3-phosphate to form 1-acyl-sn-glycerol 3-phosphate (lysophosphatidic acid or LPA). Third, the enzyme 1-acyl-sn-glycerol-3-phosphate acyltransferase converts LPA into phosphatidic acid (PA or 1,2-diacyl-sn-glycerol 3-phosphate) by esterifying an acyl-group to the sn-2 position of the glycerol backbone. PA is then transferred to the inner mitochondrial membrane to continue cardiolipin synthesis. Fourth, magnesium-dependent phosphatidate cytidylyltransferase catalyzes the conversion of PA into CDP-diacylglycerol. Fifth, CDP-diacylglycerol--glycerol-3-phosphate 3-phosphatidyltransferase synthesizes phosphatidylglycerophosphate (PGP). Sixth, phosphatidylglycerophosphatase and protein-tyrosine phosphatase dephosphorylates PGP to form phosphatidylglycerol (PG). Last, cardiolipin synthase catalyzes the synthesis of cardiolipin by transferring a phosphatidyl group from a second CDP-diacylglycerol to PG. It requires a divalent metal cation cofactor.

Reactions among these elements
1. Dihydroxyacetone phosphate + NADH => Glycerol 3-phosphate + NAD; catalysed by Glycerol-3-phosphate dehydrogenase [NAD(+)], cytoplasmic (GPD1)
2. Octanoyl-CoA + Glycerol 3-phosphate => Coenzyme A + LysoPA(8:0/0:0); catalysed by Glycerol-3-phosphate acyltransferase (GPAM)
3. LysoPA(8:0/0:0) + Tetradecanoyl-CoA  => Coenzyme A + PA(8:0/14:0); catalysed by 1-Acyl-sn-glycerol-3-phosphate acyltransferase epsilon

Proteins
Glycerol-3-phosphate dehydrogenase [NAD(+)], cytoplasmic (GPD1, P21695); 1-Acyl-sn-glycerol-3-phosphate acyltransferase epsilon (AGPAT5, Q9NUQ2); Phosphatidate cytidylyltransferase 2 (CDS2, O95674); CDP-diacylglycerol--glycerol-3-phosphate 3-phosphatidyltransferase, mitochondrial (PGS1, Q32NB8); Phosphatidylglycerophosphatase and protein-tyrosine phosphatase 1 (PTPMT1, Q8WUK0); Cardiolipin synthase (CRLS1, Q9UJA2); Glycerol-3-phosphate acyltransferase

Genes in the diagram
GPAM

Metabolites
Coenzyme A; Cytidine monophosphate; Cytidine triphosphate; Dihydroxyacetone phosphate; Glycerol 3-phosphate; Hydrogen Ion; LysoPA(8:0/0:0); NAD; NADH; Octanoyl-CoA; PA(8:0/14:0); PG(16:0/16:0); Phosphate; Pyrophosphate; Tetradecanoyl-CoA ; Water

References
PMID 16678169, PMID 21173190, PMID 22409430, PMID 18238778, PMID 16460752, PMID 24549054, PMID 7772607, PMID 14702039, PMID 17974005